Arginine and proline metabolism in Streptococcus sobrinus TCI 28
Subsystem of AGORA2 Streptococcus sobrinus TCI 28, a genome-scale metabolic model of Streptococcus sobrinus TCI 28, version 2.01. It holds 17 reactions and 14 genes.

1. 5-deoxyadenosine nuclosidase (5DOAN)
   5-Deoxyadenosine + H2O => 5-deoxyribose + Adenine  (cytosol)

2. acetylornithine transaminase (ACOTA), EC 2.6.1.11
   N(2)-acetyl-L-ornithine + 2-Oxoglutarate <=> 2-acetamido-5-oxopentanoate + L-glutamate  (cytosol)
   Genes: K11_RS0103730

3. glutamate 5-kinase (GLU5K), EC 2.7.2.11
   ATP + L-glutamate => ADP + L-Glutamate 5-phosphate  (cytosol)
   Genes: K11_RS0104080

4. Glutamate-5-semialdehyde dehydrogenase, reversible (G5SDr), EC 1.2.1.41
   L-Glutamate 5-phosphate + H+ + NADPH <=> L-Glutamate 5-semialdehyde + NADP+ + phosphate  (cytosol)
   Genes: K11_RS0104075

5. ornithine transacetylase (ORNTAC), EC 2.3.1.35
   N(2)-acetyl-L-ornithine + L-glutamate <=> N-acetyl-L-glutamate(2-) + Ornithine  (cytosol)
   Genes: K11_RS0103720

6. acetylglutamate kinase (ACGK), EC 2.7.2.8
   N-acetyl-L-glutamate(2-) + ATP => N-acetyl-L-gamma-glutamyl phosphate(3-) + ADP  (cytosol)
   Genes: K11_RS0103725

7. Agmantine deiminase (AGMD), EC 3.5.3.12
   agmatinium(2+) + H2O => N-Carbamoylputrescine + Ammonium  (cytosol)
   Genes: K11_RS0103445

8. amidase (AMID), EC 3.5.1.4
   4-Guanidinobutanamide + H2O => 4-Guanidinobutanoate + Ammonium  (cytosol)
   Genes: K11_RS0109595

9. amidase (AMID2), EC 3.5.1.4
   H2O + 2-Phenylacetamide => Ammonium + phenylacetate  (cytosol)
   Genes: K11_RS0109595

10. amidase (AMID4), EC 3.5.1.4
   Acetamide + H2O => Acetate + Ammonium  (cytosol)
   Genes: K11_RS0109595

11. amidase (AMID5), EC 3.5.1.4
   Acrylamide + H2O => acrylate + Ammonium  (cytosol)
   Genes: K11_RS0109595

12. Carbamate kinase (CBMK)
   ATP + CO2 + Ammonium => ADP + Carbamoyl phosphate + 2 H+  (cytosol)
   Genes: K11_RS0103450

13. L-Erythro-4-Hydroxyglutamate:2-Oxoglutarate Aminotransferase (EHGLAT), EC 2.6.1.1
   2-Oxoglutarate + erythro-4-hydroxy-L-glutamate(1-) => 4-hydroxy-2-oxoglutarate(2-) + L-glutamate  (cytosol)
   Genes: K11_RS0102525 or K11_RS0104620 or K11_RS0100610

14. 2-dehydro-3-deoxy-phosphogluconate aldolase (DDPGA), EC 4.1.2.14
   4-hydroxy-2-oxoglutarate(2-) <=> glyoxylate + Pyruvate  (cytosol)
   Genes: K11_RS0103020 and K11_RS0103020

15. methylthioadenosine nucleosidase (MTAN), EC 3.2.2.16
   5-Methylthioadenosine + H2O => 5-Methylthio-D-ribose + Adenine  (cytosol)
   Genes: K11_RS0103340 and K11_RS0103340

16. L-ProlineNADP+ 5-oxidoreductase (P5CRyr), EC 1.5.1.2
   NADP+ + L-proline <=> 1-Pyrroline-5-carboxylate + 2 H+ + NADPH  (cytosol)
   Genes: K11_RS0106010

17. L-ProlineNAD+ 5-Oxidoreductase (PRO1x), EC 1.5.1.2, 1.5.99.8
   NAD+ + L-proline => 1-Pyrroline-5-carboxylate + 2 H+ + NADH  (cytosol)
   Genes: K11_RS0106010

Genes: K11_RS0103725, K11_RS0103730, K11_RS0103445, K11_RS0109595, K11_RS0103450, K11_RS0103020, K11_RS0102525, K11_RS0104620, K11_RS0100610, K11_RS0104075, K11_RS0104080, K11_RS0103340, K11_RS0103720, K11_RS0106010